One subsystem of KBase model GCF_000828475.1, a genome-scale metabolic model of Methyloceanibacter caenitepidi: 8 reactions and 6 genes.
The model file names no subsystems; reactions are grouped by the subsystem or pathway that their identifiers have in BiGG, VMH, KEGG or MetaCyc, so a group may be only a fragment of its pathway.

1. pyridoxine 5'-phosphate synthase, EC 2.6.99.2
   1-deoxy-D-xylulose5-phosphate + 3-Amino-2-oxopropyl phosphate → 2 H2O + Phosphate + H+ + Pyridoxine phosphate  (cytosol)
   Genes: GL4_RS09440

2. Pyridoxine 5-phosphate:oxygen oxidoreductase (deaminating), EC 1.4.3.5
   O2 + Pyridoxine phosphate → Pyridoxal phosphate + H2O2  (cytosol)
   Genes: GL4_RS05265

3. D-erythrose 4-phosphate:NAD+ oxidoreductase, EC 1.2.1.72
   H2O + NAD + D-Erythrose4-phosphate → NADH + 2 H+ + 4-Phosphoerythronate  (cytosol)
   Genes: GL4_RS07960

4. Pyridoxamine-5'-phosphate:oxygen oxidoreductase (deaminating), EC 1.4.3.5
   H2O + O2 + Pyridoxamine phosphate → NH3 + Pyridoxal phosphate + H2O2  (cytosol)
   Genes: GL4_RS05265

5. NAD-dependent threonine 4-phosphate dehydrogenase, EC 1.1.1.262
   NAD + 4-(Phosphonooxy)-threonine ⇌ NADH + H+ + 2-Amino-3-oxo-4-phosphonooxybutyrate  (cytosol)
   Genes: GL4_RS10465

6. O-Phospho-4-hydroxy-L-threonine phospho-lyase (adding water), EC 4.2.3.1
   H2O + 4-(Phosphonooxy)-threonine → Phosphate + 4-Hydroxy-L-threonine  (cytosol)
   Genes: GL4_RS04790

7. O-Phospho-4-hydroxy-L-threonine:2-oxoglutarate aminotransferase, EC 2.6.1.52
   2-Oxoglutarate + 4-(Phosphonooxy)-threonine ⇌ L-Glutamate + 2-Oxo-3-hydroxy-4-phosphobutanoate  (cytosol)
   Genes: GL4_RS14530

8. Pyridoxal 5-phosphate synthase
   L-Glutamine + Glyceraldehyde3-phosphate + D-Ribulose5-phosphate → 3 H2O + Phosphate + Pyridoxal phosphate + L-Glutamate + H+  (cytosol)

Subsystem: Vitamin B6 metabolism